Deoxyribose and Deoxynucleoside Catabolism in Pseudomonas putida KT2440
Subsystem of Pseudomonas_putida_KT2440_SEED_model (yw595/SEED), a genome-scale metabolic model of Pseudomonas putida KT2440. It holds 3 reactions and 2 genes.

reaction | equation | compartment | EC | gene rule | PMID
Deoxyguanosine:orthophosphate ribosyltransferase | Phosphate + H+ + Deoxyguanosine <=> Guanine + deoxyribose-1-phosphate | cytosol | 2.4.2.4 | peg.5089 | -
Deoxyadenosine:orthophosphate ribosyltransferase | Phosphate + H+ + Deoxyadenosine <=> Adenine + deoxyribose-1-phosphate | cytosol | 2.4.2.4 | peg.5089 | -
Deoxyribokinase | ADP + deoxyribose-5-phosphate <=> ATP + Thyminose | cytosol | 2.7.1.15 | peg.2436 | -